Isoquinoline alkaloid biosynthesis in Mycobacterium tuberculosis (strain F11)
Subsystem of Path2Models BMID000000140933, a genome-scale metabolic model of Mycobacterium tuberculosis (strain F11). It holds 3 reactions and 4 genes.
The model assigns no subsystems; reactions are grouped by the KEGG pathway of their KEGG reaction, so a group may be only a fragment of its pathway. Arrows are two-way because the pipeline did not curate directions.

1. 4-(2-Aminoethyl)-1,2-benzenediol:oxygen oxidoreductase(deaminating)(flavin-containing) (MNXR222_i), EC 1.4.3.21, 1.4.3.4, 1.4.3.6, 1.4.9.2
   H2O + dopamine + dioxygen <=> 3,4-dihydroxyphenylacetaldehyde + NH4(+) + hydrogen peroxide  (intracellular)
   Genes: TBFG_13191

2. L-Tyrosine:oxygen oxidoreductase (deaminating) (MNXR14134_i), EC 1.4.3.2
   H(+) + H2O + dioxygen + L-tyrosine zwitterion <=> H(+) + NH4(+) + 3-(4-hydroxyphenyl)pyruvate + hydrogen peroxide  (intracellular)
   Genes: TBFG_11616 or TBFG_12260 or TBFG_13806

3. L-tyrosine:2-oxoglutarate aminotransferase (MNXR32524_i), EC 2.6.1.1, 2.6.1.5, 2.6.1.57, 2.6.1.9
   2-oxoglutarate + L-tyrosine zwitterion <=> 3-(4-hydroxyphenyl)pyruvate + L-glutamate  (intracellular)
   Genes: TBFG_11616 or TBFG_12260 or TBFG_13806